Integrated stress response (ISR) signaling pathway - Mannheimia haemolytica USMARC_2286
KEGG pathway mhal04156
Organism: Mannheimia haemolytica USMARC_2286 (Prokaryotes > Bacteria > other Gammaproteobacteria > Mannheimia)
The steps and any description are KEGG's general ones. This genome's genes are matched to them by orthology.
Class: Cellular Processes > Cell growth and death

Genes:
- N220_13885: heat shock protein 90 [K04079]
- N220_06395: tRNA-Met [K14230]
- N220_07605: tRNA-Met [K14230]
- N220_08465: tRNA-Met [K14230]
- N220_11170: tRNA-Met [K14230]
- dnaK (N220_12500): molecular chaperone DnaK [K04043]
- groEL (N220_09390): molecular chaperone GroEL [K04077; EC 5.6.1.7]
